AGORA2 Peptoniphilus harei ERR2221371: genome-scale metabolic model of Peptoniphilus harei ERR2221371 (version 2.01)
AGORA2 reconstructs the metabolism of human-associated microbes: drafts from KBase/ModelSEED refined with the DEMETER pipeline (Heinken et al. 2023, PMID 36658342).

The model has 904 reactions, 873 metabolites and 457 genes. Metabolites by compartment: cytoplasm 759, extracellular 114.
Reactions are grouped by the subsystem they have in other AGORA2 strains.

Subsystems (reactions, genes):
- Glycerophospholipid metabolism: 155, 14
- Exchange/demand reaction: 124, 114
- Transport, extracellular: 118, 60
- Fatty acid synthesis: 79, 5
- Nucleotide interconversion: 46, 22
- Cell wall biosynthesis: 43, 16
- Folate metabolism: 23, 14
- Pyrimidine synthesis: 23, 16
- Peptide metabolism: 18, 7
- NAD metabolism: 14, 9
- Glycolysis/gluconeogenesis: 14, 13
- Glycine, serine, alanine, and threonine metabolism: 13, 13
- Butanoate metabolism: 12, 1
- Pyruvate metabolism: 12, 13
- Methionine and cysteine metabolism: 11, 8
- Arginine and proline metabolism: 10, 12
- Fatty acid oxidation: 10, 5
- Vitamin B2 metabolism: 10, 8
- Terpenoid backbone biosynthesis: 10, 5
- Valine, leucine, and isoleucine metabolism: 9, 6
- Purine synthesis: 9, 8
- Pyrimidine catabolism: 9, 7
- Pentose phosphate pathway: 9, 8
- Purine catabolism: 8, 6
- CoA synthesis: 8, 6
- Phenylalanine metabolism: 7, 6
- Aminosugar metabolism: 7, 5
- Vitamin B6 metabolism: 6, 3
- Vitamin B12 metabolism: 6, 0
- Alanine and aspartate metabolism: 6, 8
- Thiamine metabolism: 6, 6
- Ubiquinone and other terpenoid-quinone biosynthesis: 6, 0
- Glutamate metabolism: 5, 7
- Glutathione metabolism: 4, 9
- Nucleotide salvage pathway: 4, 4
- Biotin metabolism: 4, 6
- Cholesterol metabolism: 4, 3
- Histidine metabolism: 4, 4
- Citric acid cycle: 3, 3
- Respiration: 3, 15
- Lysine metabolism: 3, 2
- Glyoxylate and dicarboxylate metabolism: 3, 3
- Inositol phosphate metabolism: 3, 1
- Unassigned: 3, 4
- Tryptophan metabolism: 2, 2
- Nitrogen metabolism: 2, 0
- Propanoate metabolism: 2, 2
- Heme synthesis: 1, 1
- Urea cycle: 1, 0
- Galactose metabolism: 1, 0
- tRNA Charging: 1, 1
- Tetrahydrobiopterin metabolism: 1, 1
- Biosynthesis of siderophore group nonribosomal peptides: 1, 1
- Squalene and cholesterol synthesis: 1, 1
- Oxidative phosphorylation: 1, 1
- Fructose and mannose metabolism: 1, 1
- Selenoamino acid metabolism: 1, 1
- Others: 1, 1
- Sulfur metabolism: 1, 3
- Tyrosine metabolism: 1, 4
- Reactions with no subsystem: 1, 0